Pathway: Aminobenzoate degradation - Klebsiella pneumoniae Kp52.145
KEGG pathway kpnk00627
Organism: Klebsiella pneumoniae Kp52.145 (Prokaryotes > Bacteria > Enterobacteria > Klebsiella)
Genes are placed on KEGG's reference pathway by orthology. The organism may not use every step.
Class: Metabolism > Xenobiotics biodegradation and metabolism

Reactions
Benzoyl phosphate => Benzoate. Benzoyl phosphate + H2O <=> Benzoate + Orthophosphate (R01421, EC 3.6.1.7). Catalysed by acylphosphatase: acyP (BN49_2093).
4-Hydroxybenzaldehyde => 4-Hydroxybenzoate. 4-Hydroxybenzaldehyde + NAD+ + H2O <=> 4-Hydroxybenzoate + NADH + H+ (R01293, EC 1.2.1.28). Catalysed by benzaldehyde dehydrogenase (NAD): unnamed protein product (BN49_3014).
Benzaldehyde => Benzoate. Benzaldehyde + NAD+ + H2O <=> Benzoate + NADH + H+ (R01419, EC 1.2.1.28). Catalysed by benzaldehyde dehydrogenase (NAD): unnamed protein product.
Phenol => 4-Hydroxybenzoate. 4-Hydroxybenzoate <=> Phenol + CO2 (R01238, EC 4.1.1.61). Catalysed by vanillate/4-hydroxybenzoate decarboxylase subunit C: unnamed protein product (BN49_1029).
Benzamide => Benzoate. Benzamide + H2O <=> Benzoate + Ammonia (R05590, EC 3.5.1.4). Catalysed by amidase: clbL (BN49_3619).
